A KEGG organism pathway
Organism: Streptomyces sp. Go40/10 (Prokaryotes > Bacteria > Actinomycetota > Streptomyces)
The steps and any description are KEGG's general ones. This genome's genes are matched to them by orthology.
Only part of this genome's gene assignments is listed here.

## Reactions
Squalene <=> Diploptene (R07322, EC 5.4.99.17). Catalysed by squalene-hopene/tetraprenyl-beta-curcumene cyclase: shc (KBP30_01480), shc (KBP30_07550).
Squalene => Diplopterol. Squalene + H2O <=> Diplopterol (R07323, EC 4.2.1.129). Catalysed by squalene-hopene/tetraprenyl-beta-curcumene cyclase: shc.

The pathway described above: Sesquiterpenoid and triterpenoid biosynthesis - Streptomyces sp. Go40/10
KEGG pathway stgo00909
Class: Metabolism > Metabolism of terpenoids and polyketides

Sesquiterpenoids (C15 terpenoids) are a group of terpenoids consisting of three isoprene units. They are derive from farnesyl diphosphate (FPP) and can be cyclized to produce various skeletal structures. Sesquiterpenoid biosynthesis begins with the loss of diphosphate from FPP under the action of sesquiterpene synthesis enzymes, generating an allylic cation that is highly susceptible to intramolecular attacks. Cyclization of the farnesyl cation may take place onto either of the remaining double bonds with the result that 6-, 10-, or 11-membered rings may be formed. Many sesquiterpenoids have been isolated from plants, fungi, marine organisms, and Streptomyces species. This map shows a few examples of acyclic and cyclic sesquiterpenoids.
